Galactose metabolism in Staphylococcus aureus M0586
Subsystem of AGORA2 Staphylococcus aureus M0586, a genome-scale metabolic model of Staphylococcus aureus M0586, version 2.01. It holds 9 reactions and 6 genes.

1. 6-phospho-beta-galactosidase, EC 3.2.1.85
   H2O + Lactose 6-phosphate <=> 6-Phospho-D-galactose + D-glucose  (cytosol)

2. 6-phospho-beta-galactosidase, EC 3.2.1.85
   H2O + Lactose 6-phosphate <=> 6-Phospho-D-galactose + beta D-glucose  (cytosol)
   Genes: UIO_RS04930
   MetaNetX MNXR59466

3. galactose-6-phosphate isomerase, EC 5.3.1.26
   6-Phospho-D-galactose <=> D-Tagatose 6-phosphate  (cytosol)
   MetaNetX MNXR55526

4. Galactitol-1-phosphate dehydrogenase, EC 1.1.1.251
   Galactitol 1-phosphate + NAD+ <=> H+ + NADH + D-Tagatose 6-phosphate  (cytosol)
   Genes: UIO_RS08650
   MetaNetX MNXR2713

5. Galactokinase, EC 2.7.1.6
   ATP + D-Galactose => ADP + D-galactopyranose 1-phosphate + H+  (cytosol)
   MetaNetX MNXR32659

6. UDPglucose-Hexose-1-Phosphate Uridylyltransferase, EC 2.7.7.12
   D-galactopyranose 1-phosphate + UDPglucose <=> D-Glucose 1-phosphate + UDP-D-galactose(2-)  (cytosol)
   KEGG R00955; MetaNetX MNXR105090

7. UTP-Glucose-1-Phosphate Uridylyltransferase, EC 2.7.7.9
   D-Glucose 1-phosphate + H+ + UTP <=> Diphosphate + UDPglucose  (cytosol)
   Genes: UIO_RS06425
   MetaNetX MNXR69105

8. UDPglucose 4-Epimerase, EC 5.1.3.2
   UDPglucose <=> UDP-D-galactose(2-)  (cytosol)
   Genes: UIO_RS08055 or UIO_RS08230
   KEGG R00291; MetaNetX MNXR105057

9. Tagatose-bisphosphate aldolase, EC 4.1.2.40
   D-Tagatose 1,6-biphosphate <=> Dihydroxyacetone phosphate + Glyceraldehyde 3-phosphate  (cytosol)
   Genes: UIO_RS04945
   MetaNetX MNXR51075

Genes: UIO_RS04930, UIO_RS06425, UIO_RS08650, UIO_RS04945, UIO_RS08055, UIO_RS08230